A KEGG organism pathway
Organism: Burkholderia thailandensis MSMB121 (Prokaryotes > Bacteria > Betaproteobacteria > Burkholderia) (part 6 of 10)
Projected from a reference pathway through KEGG orthologs, so not all of it need apply to this organism.

[Reaction sequence 91 (genes listed for only part of it)]
2. S-Adenosyl-L-methionine <=> S-Adenosyl-L-homocysteine. S-Adenosyl-L-methionine + DNA cytosine <=> S-Adenosyl-L-homocysteine + 5-Methylcytosine in DNA (R04858, EC 2.1.1.37). Catalysed by DNA (cytosine-5)-methyltransferase 1: dcm (BTI_1951).
3. S-Adenosyl-L-homocysteine <=> L-Homocysteine. S-Adenosyl-L-homocysteine + H2O <=> Adenosine + L-Homocysteine (R00192, EC 3.13.2.1). Catalysed by adenosylhomocysteinase: ahcY (BTI_265).
4. L-Serine + L-Homocysteine <=> L-Cystathionine. Reaction R01290. No gene is listed for this step.

[Reaction sequence 92 (genes listed for only part of it)]
1. L-Arginine <=> Agmatine. L-Arginine <=> Agmatine + CO2 (R00566, EC 4.1.1.19). Catalysed by arginine decarboxylase: BTI_2826.
2. Agmatine <=> Putrescine. Agmatine + H2O <=> Putrescine + Urea (R01157, EC 3.5.3.11). Catalysed by agmatinase: speB (BTI_4308).
3. New starting compound: S-Adenosyl-L-methionine <=> S-Adenosylmethioninamine. Reaction R00178. No gene is listed for this step.
4. S-Adenosylmethioninamine + Putrescine <=> Spermidine. S-Adenosylmethioninamine + Putrescine <=> 5'-Methylthioadenosine + Spermidine (R01920, EC 2.5.1.16). Catalysed by spermidine synthase: BTI_3660, BTI_654.

[Reaction sequence 93 (genes listed for only part of it)]
1. Putrescine <=> gamma-L-Glutamylputrescine. Reaction R07414. No gene is listed for this step.
2. gamma-L-Glutamylputrescine <=> gamma-Glutamyl-gamma-aminobutyraldehyde. gamma-L-Glutamylputrescine + H2O + Oxygen <=> gamma-Glutamyl-gamma-aminobutyraldehyde + Ammonia + Hydrogen peroxide (R07415, EC 1.4.3.-). Catalysed by gamma-glutamylputrescine oxidase: BTI_3961, BTI_4321.
3. gamma-Glutamyl-gamma-aminobutyraldehyde <=> 4-(L-gamma-Glutamylamino)butanoate. gamma-Glutamyl-gamma-aminobutyraldehyde + NAD+ + H2O <=> 4-(L-gamma-Glutamylamino)butanoate + NADH + H+ (R07417, EC 1.2.1.99). Catalysed by 4-(gamma-glutamylamino)butanal dehydrogenase: BTI_4309. Alternatively: gamma-Glutamyl-gamma-aminobutyraldehyde + NADP+ + H2O <=> 4-(L-gamma-Glutamylamino)butanoate + NADPH + H+ (R07418, EC 1.2.1.99). Catalysed by 4-(gamma-glutamylamino)butanal dehydrogenase: BTI_4309.
4. 4-(L-gamma-Glutamylamino)butanoate <=> 4-Aminobutanoate. Reaction R07419. No gene is listed for this step.

[Reaction sequence 94 (genes listed for only part of it)]
1. Tetrahydrofolate <=> 5,10-Methylenetetrahydrofolate. Reaction R00945 (glyA2, BTI_846), as in step 4 of reaction sequence 23.
2. 5,10-Methylenetetrahydrofolate <=> 5,10-Methenyltetrahydrofolate. 5,10-Methylenetetrahydrofolate + NADP+ <=> 5,10-Methenyltetrahydrofolate + NADPH (R01220, EC 1.5.1.5). Catalysed by methylenetetrahydrofolate dehydrogenase (NADP+) / methenyltetrahydrofolate cyclohydrolase: BTI_1331.
3. 5,10-Methenyltetrahydrofolate <=> 10-Formyltetrahydrofolate. 5,10-Methenyltetrahydrofolate + H2O <=> 10-Formyltetrahydrofolate + H+ (R01655, EC 3.5.4.9). Catalysed by methylenetetrahydrofolate dehydrogenase (NADP+) / methenyltetrahydrofolate cyclohydrolase: BTI_1331.
4. 10-Formyltetrahydrofolate <=> Tetrahydrofolate. Reaction R00943. No gene is listed for this step.

[Reaction sequence 95 (genes listed for only part of it)]
1. 3,4-Dihydroxyphenylacetate <=> 2-Hydroxy-5-carboxymethylmuconate semialdehyde. 3,4-Dihydroxyphenylacetate + Oxygen <=> 2-Hydroxy-5-carboxymethylmuconate semialdehyde (R03303, EC 1.13.11.15). Catalysed by 3,4-dihydroxyphenylacetate 2,3-dioxygenase: hpaD (BTI_5504).
2. 2-Hydroxy-5-carboxymethylmuconate semialdehyde <=> 5-Carboxymethyl-2-hydroxymuconate. 2-Hydroxy-5-carboxymethylmuconate semialdehyde + NAD+ + H2O <=> 5-Carboxymethyl-2-hydroxymuconate + NADH + H+ (R04418, EC 1.2.1.60). Catalysed by 5-carboxymethyl-2-hydroxymuconic-semialdehyde dehydrogenase: hpaE (BTI_5503).
3. 5-Carboxymethyl-2-hydroxymuconate <=> 5-Carboxy-2-oxohept-3-enedioate (R04379, EC 5.3.3.10). Catalysed by 5-carboxymethyl-2-hydroxymuconate isomerase: hpcD (BTI_5505).
4. 5-Carboxy-2-oxohept-3-enedioate <=> 2-Hydroxyhepta-2,4-dienedioate. Reaction R04380. No gene is listed for this step.
5. 2-Hydroxyhepta-2,4-dienedioate <=> 2-Oxohept-3-enedioate. Reaction R04134. No gene is listed for this step.

[Reaction sequence 96 (genes listed for only part of it)]
1. Pyruvate <=> (R)-2-Methylmalate. Reaction R07399. No gene is listed for this step.
2. (R)-2-Methylmalate <=> 2-Methylmaleate. (R)-2-Methylmalate <=> 2-Methylmaleate + H2O (R03896, EC 4.2.1.35). Catalysed by 3-isopropylmalate/(R)-2-methylmalate dehydratase large subunit: leuC; 3-isopropylmalate/(R)-2-methylmalate dehydratase small subunit: leuD.
3. 2-Methylmaleate <=> D-erythro-3-Methylmalate. 2-Methylmaleate + H2O <=> D-erythro-3-Methylmalate (R03898, EC 4.2.1.35). Catalysed by 3-isopropylmalate/(R)-2-methylmalate dehydratase large subunit: leuC; 3-isopropylmalate/(R)-2-methylmalate dehydratase small subunit: leuD.
4. D-erythro-3-Methylmalate <=> 2-Oxobutanoate. 2-Oxobutanoate + CO2 + NADH + H+ <=> D-erythro-3-Methylmalate + NAD+ (R00994, EC 1.1.1.85). Catalysed by 3-isopropylmalate dehydrogenase: leuB.

[Reaction sequence 97 (genes listed for only part of it)]
1. UDP-glucose <=> UDP-glucuronate. UDP-glucose + H2O + 2 NAD+ <=> UDP-glucuronate + 2 NADH + 2 H+ (R00286, EC 1.1.1.22). Catalysed by UDPglucose 6-dehydrogenase: BTI_1114, BTI_5160.
2. UDP-glucuronate <=> UDP-L-Ara4O. Reaction R07658. No gene is listed for this step.
3. UDP-L-Ara4O <=> UDP-L-Ara4N. Reaction R07659. No gene is listed for this step.
4. UDP-L-Ara4N <=> UDP-L-Ara4FN. Reaction R07660. No gene is listed for this step.
5. UDP-L-Ara4FN <=> Undecaprenyl phosphate alpha-L-Ara4FN. UDP-L-Ara4FN + di-trans,poly-cis-Undecaprenyl phosphate <=> Undecaprenyl phosphate alpha-L-Ara4FN + UDP (R07661, EC 2.4.2.53). Catalysed by undecaprenyl-phosphate 4-deoxy-4-formamido-L-arabinose transferase: arnC (BTI_1680).
6. Undecaprenyl phosphate alpha-L-Ara4FN <=> Undecaprenyl phosphate alpha-L-Ara4N. Undecaprenyl phosphate alpha-L-Ara4FN + H2O <=> Undecaprenyl phosphate alpha-L-Ara4N + Formate (R07662, EC 3.5.1.-). Catalysed by undecaprenyl phosphate-alpha-L-ara4FN deformylase: BTI_1677.

[Reaction sequence 98 (genes listed for only part of it)]
1. Dimethylallyl diphosphate + Isopentenyl diphosphate <=> Geranyl diphosphate. Dimethylallyl diphosphate + Isopentenyl diphosphate <=> Diphosphate + Geranyl diphosphate (R01658, EC 2.5.1.1). Catalysed by farnesyl diphosphate synthase: BTI_5222.
2. Geranyl diphosphate + Isopentenyl diphosphate <=> trans,trans-Farnesyl diphosphate. Geranyl diphosphate + Isopentenyl diphosphate <=> Diphosphate + trans,trans-Farnesyl diphosphate (R02003, EC 2.5.1.10). Catalysed by farnesyl diphosphate synthase: BTI_5222.
3. trans,trans-Farnesyl diphosphate + Isopentenyl diphosphate <=> Geranylgeranyl diphosphate. Reaction R02061. No gene is listed for this step.

[Reaction sequence 99 (genes listed for only part of it)]
1. D-Galactose <=> alpha-D-Galactose (R10619, EC 5.1.3.3). Catalysed by aldose 1-epimerase: BTI_1866, BTI_644.
2. alpha-D-Galactose <=> alpha-D-Galactose 1-phosphate. Reaction R01092. No gene is listed for this step.
3. alpha-D-Galactose 1-phosphate + UDP-glucose <=> UDP-alpha-D-galactose + D-Glucose 1-phosphate. Reaction R00955. No gene is listed for this step.
4. UDP-alpha-D-galactose <=> UDP-glucose. UDP-glucose <=> UDP-alpha-D-galactose (R00291, EC 5.1.3.2). Catalysed by UDP-glucose 4-epimerase: BTI_1899, galE (BTI_936).

[Reaction sequence 100 (genes listed for only part of it)]
1. S,S-Dimethyl-beta-propiothetin <=> 3-(Methylthio)propanoate. Reaction R10333. No gene is listed for this step.
2. 3-(Methylthio)propanoate <=> 3-(Methylthio)propanoyl-CoA. ATP + 3-(Methylthio)propanoate + CoA <=> AMP + Diphosphate + 3-(Methylthio)propanoyl-CoA (R10820, EC 6.2.1.44). Catalysed by 3-(methylthio)propionyl---CoA ligase: BTI_1, BTI_1632, BTI_5551.
3. 3-(Methylthio)propanoyl-CoA <=> 3-(Methylthio)acryloyl-CoA. 3-(Methylthio)propanoyl-CoA + Acceptor <=> 3-(Methylthio)acryloyl-CoA + Reduced acceptor (R11130, EC 1.3.99.41). Catalysed by 3-(methylsulfanyl)propanoyl-CoA dehydrogenase: BTI_1127, BTI_3140.
4. 3-(Methylthio)acryloyl-CoA <=> Methanethiol + Acetaldehyde. Reaction R10936. No gene is listed for this step.

[Further reactions]
* (25R)-3alpha,7alpha,12alpha-Trihydroxy-5beta-cholestan-26-oyl-CoA <=> (25S)-3alpha,7alpha,12alpha-Trihydroxy-5beta-cholestan-26-oyl-CoA (R08734, EC 5.1.99.4). Catalysed by alpha-methylacyl-CoA racemase: BTI_63.
* (25R)-3alpha,7alpha-Dihydroxy-5beta-cholestanoyl-CoA <=> (25S)-3alpha,7alpha-Dihydroxy-5beta-cholestanoyl-CoA (R08739, EC 5.1.99.4). Catalysed by alpha-methylacyl-CoA racemase: BTI_63.
* 3-Oxopropanoate <=> 3-Hydroxypropanoate. 3-Hydroxypropanoate + NADP+ <=> 3-Oxopropanoate + NADPH + H+ (R09289, EC 1.1.1.-). Catalysed by 3-hydroxypropanoate dehydrogenase: BTI_5709; 3-hydroxy acid dehydrogenase / malonic semialdehyde reductase: ydfG (BTI_845).
* 3-Hydroxypropionyl-CoA <=> Propenoyl-CoA. 3-Hydroxypropionyl-CoA <=> Propenoyl-CoA + H2O (R03045, EC 4.2.1.17). Catalysed by enoyl-CoA hydratase: BTI_561; 3-hydroxyacyl-CoA dehydrogenase / enoyl-CoA hydratase / 3-hydroxybutyryl-CoA epimerase: BTI_64.
* 3-Methylfumaryl-CoA <=> (3S)-Citramalyl-CoA. 3-Methylfumaryl-CoA + H2O <=> (3S)-Citramalyl-CoA (R09282, EC 4.2.1.153). Catalysed by 3-methylfumaryl-CoA hydratase: BTI_2432.
* trans,trans-Farnesyl diphosphate <=> Presqualene diphosphate. 2 trans,trans-Farnesyl diphosphate <=> Diphosphate + Presqualene diphosphate (R00702, EC 2.5.1.21). Catalysed by farnesyl-diphosphate farnesyltransferase: BTI_4497.
* Presqualene diphosphate <=> Squalene. Presqualene diphosphate + NADPH + H+ <=> Diphosphate + Squalene + NADP+ (R02872, EC 2.5.1.21). Catalysed by farnesyl-diphosphate farnesyltransferase: BTI_4497.
* 2-Hydroxymuconate <=> gamma-Oxalocrotonate (R03966, EC 5.3.2.6). Catalysed by 4-oxalocrotonate tautomerase: BTI_5198.
* 4-Hydroxy-2-oxopentanoate <=> Pyruvate + Acetaldehyde. Acetaldehyde + Pyruvate <=> 4-Hydroxy-2-oxopentanoate (R00750, EC 4.1.3.39). Catalysed by 4-hydroxy 2-oxovalerate aldolase: dmpG (BTI_5186).
* Acetaldehyde <=> Acetyl-CoA. Acetaldehyde + CoA + NAD+ <=> Acetyl-CoA + NADH + H+ (R00228, EC 1.2.1.10). Catalysed by acetaldehyde dehydrogenase: BTI_5185.
* 2-Hydroxy-5-methyl-cis,cis-muconate <=> 2-Oxo-5-methyl-cis-muconate (R05389, EC 5.3.2.6). Catalysed by 4-oxalocrotonate tautomerase: BTI_5198.
* 3-Oxo-OPC8-CoA <=> OPC6-CoA. OPC6-CoA + Acetyl-CoA <=> CoA + 3-Oxo-OPC8-CoA (R07891, EC 2.3.1.16). Catalysed by acetyl-CoA acyltransferase: BTI_1635, BTI_3138.
* 3-Oxo-OPC6-CoA <=> OPC4-CoA. OPC4-CoA + Acetyl-CoA <=> CoA + 3-Oxo-OPC6-CoA (R07895, EC 2.3.1.16). Catalysed by acetyl-CoA acyltransferase: BTI_1635, BTI_3138.
* 3-Oxo-OPC4-CoA <=> (+)-7-Isojasmonic acid CoA. (+)-7-Isojasmonic acid CoA + Acetyl-CoA <=> CoA + 3-Oxo-OPC4-CoA (R07899, EC 2.3.1.16). Catalysed by acetyl-CoA acyltransferase: BTI_1635, BTI_3138.
* Acetoacetyl-CoA <=> (R)-3-Hydroxybutanoyl-CoA. (R)-3-Hydroxybutanoyl-CoA + NADP+ <=> Acetoacetyl-CoA + NADPH + H+ (R01977, EC 1.1.1.36). Catalysed by acetoacetyl-CoA reductase: phbB-1 (BTI_1750), phbB-1 (BTI_5074).
* 2-Oxoglutarate <=> L-Glutamate. L-Glutamate + NADP+ + H2O <=> 2-Oxoglutarate + Ammonia + NADPH + H+ (R00248, EC 1.4.1.13, 1.4.1.3). Catalysed by glutamate dehydrogenase (NAD(P)+): BTI_684; glutamate synthase (NADPH) large chain: BTI_407; glutamate synthase (NADPH) small chain: gltD (BTI_409).
* D-Erythrose 4-phosphate + Glycerone phosphate <=> Sedoheptulose 1,7-bisphosphate. Sedoheptulose 1,7-bisphosphate <=> Glycerone phosphate + D-Erythrose 4-phosphate (R01829, EC 4.1.2.13). Catalysed by fructose-bisphosphate aldolase, class II: fba.
* 5'-Methylthioadenosine <=> 5-Methylthio-D-ribose. 5'-Methylthioadenosine + H2O <=> Adenine + 5-Methylthio-D-ribose (R01401, EC 3.2.2.9). Catalysed by adenosylhomocysteine nucleosidase: mtnN (BTI_2372).
* 5'-Methylthioadenosine <=> S-Methyl-5-thio-D-ribose 1-phosphate. 5'-Methylthioadenosine + Orthophosphate <=> Adenine + S-Methyl-5-thio-D-ribose 1-phosphate (R01402, EC 2.4.2.28). Catalysed by purine-nucleoside/S-methyl-5'-thioadenosine phosphorylase / adenosine deaminase: BTI_1747.
* 4-Methylthio-2-oxobutanoic acid <=> L-Methionine. 4-Methylthio-2-oxobutanoic acid + L-Glutamate <=> L-Methionine + 2-Oxoglutarate (R07396, EC 2.6.1.57). Catalysed by aromatic-amino-acid transaminase: BTI_4367, tyrB.
* Geranylgeranyl diphosphate <=> Prephytoene diphosphate. 2 Geranylgeranyl diphosphate <=> Diphosphate + Prephytoene diphosphate (R02065, EC 2.5.1.32). Catalysed by 15-cis-phytoene synthase: hpnD (BTI_1549).
* Prephytoene diphosphate <=> 15-cis-Phytoene. Prephytoene diphosphate <=> Diphosphate + 15-cis-Phytoene (R04218, EC 2.5.1.32). Catalysed by 15-cis-phytoene synthase: hpnD.
* trans-Anhydromevalonate 5-phosphate <=> Isopentenyl phosphate. trans-Anhydromevalonate 5-phosphate <=> Isopentenyl phosphate + CO2 (R12895, EC 4.1.1.126). Catalysed by flavin prenyltransferase: BTI_522.
* 5-Oxopentanoate <=> Glutarate. 5-Oxopentanoate + NAD+ + H2O <=> Glutarate + NADH + H+ (R02401, EC 1.2.1.20). Catalysed by succinate-semialdehyde dehydrogenase / glutarate-semialdehyde dehydrogenase: gabD.
* Glutarate <=> Glutaryl-CoA. Glutarate + Succinyl-CoA <=> Glutaryl-CoA + Succinate (R13035, EC 2.8.3.-). Catalysed by glutaryl-CoA transferase: BTI_2405.
* Glutaryl-CoA <=> Crotonoyl-CoA. Glutaryl-CoA + Electron-transferring flavoprotein <=> Crotonoyl-CoA + Reduced electron-transferring flavoprotein + CO2 (R02488, EC 1.3.8.6). Catalysed by glutaryl-CoA dehydrogenase: BTI_857.
* D-Lysine <=> 6-Amino-2-oxohexanoate (R13034). Catalysed by D-lysine oxidase: BTI_5404.
* Delta1-Piperideine-2-carboxylate <=> L-Pipecolate. L-Pipecolate + NADP+ <=> Delta1-Piperideine-2-carboxylate + NADPH + H+ (R02203, EC 1.5.1.1, 1.5.1.21). Catalysed by delta1-piperideine-2-carboxylate reductase: BTI_4403; 1-piperideine-2-carboxylate/1-pyrroline-2-carboxylate reductase [NAD(P)H]: BTI_5755.
* L-2-Aminoadipate 6-semialdehyde <=> L-2-Aminoadipate (R13037). Catalysed by L-aminoadipate-semialdehyde dehydrogenase: BTI_3956.
* L-2-Aminoadipate <=> 2-Oxoadipate. L-2-Aminoadipate + 2-Oxoglutarate <=> 2-Oxoadipate + L-Glutamate (R01939, EC 2.6.1.39). Catalysed by 2-aminoadipate transaminase: BTI_2753, BTI_3957.
* Hydroxypyruvate <=> D-Glycerate. D-Glycerate + NAD+ <=> Hydroxypyruvate + NADH + H+ (R01388, EC 1.1.1.81). Catalysed by glyoxylate/hydroxypyruvate/2-ketogluconate reductase: BTI_1171, ghrB (BTI_1792); glyoxylate/hydroxypyruvate reductase: ghrA (BTI_3395).
* D-Glycerate <=> 2-Phospho-D-glycerate. D-Glycerate + ATP <=> 2-Phospho-D-glycerate + ADP (R08572, EC 2.7.1.165). Catalysed by glycerate 2-kinase: BTI_1609, BTI_4662.
* 2-Phosphoglycolate <=> Glycolate. 2-Phosphoglycolate + H2O <=> Glycolate + Orthophosphate (R01334, EC 3.1.3.18). Catalysed by phosphoglycolate phosphatase: BTI_1180, gph (BTI_551).
* Glycolate + Oxygen <=> Glyoxylate + Hydrogen peroxide (R00475, EC 1.1.3.15). Catalysed by glycolate dehydrogenase FAD-linked subunit: BTI_765; glycolate dehydrogenase FAD-binding subunit: BTI_764; glycolate dehydrogenase iron-sulfur subunit: BTI_763.
* Glyoxylate + L-Glutamate <=> 2-Oxoglutarate + Glycine. Glycine + 2-Oxoglutarate <=> Glyoxylate + L-Glutamate (R00372, EC 2.6.1.-). Catalysed by 2-aminoadipate transaminase: BTI_2753, BTI_3957.
* Glyoxylate <=> Glycine. L-Alanine + Glyoxylate <=> Pyruvate + Glycine (R00369, EC 2.6.1.-). Catalysed by 2-aminoadipate transaminase: BTI_2753, BTI_3957.
* Hydroxypyruvate <=> D-Glycerate. D-Glycerate + NADP+ <=> Hydroxypyruvate + NADPH + H+ (R01392, EC 1.1.1.79, 1.1.1.81). Catalysed by glyoxylate/hydroxypyruvate/2-ketogluconate reductase: BTI_1171, ghrB; glyoxylate/hydroxypyruvate reductase: ghrA.
* D-Ribulose 1-phosphate <=> Glycerone phosphate. D-Ribulose 1-phosphate <=> Glycerone phosphate + Glycolaldehyde (R12696, EC 4.1.2.17). Catalysed by L-fuculose-phosphate aldolase: BTI_2878.
* Demethylmenaquinol <=> Menaquinol. Demethylmenaquinol + S-Adenosyl-L-methionine <=> Menaquinol + S-Adenosyl-L-homocysteine (R09736, EC 2.1.1.163). Catalysed by demethylmenaquinone methyltransferase / 2-methoxy-6-polyprenyl-1,4-benzoquinol methylase: BTI_3151.
* Xylitol <=> D-Xylulose. Xylitol + NAD+ <=> D-Xylulose + NADH + H+ (R01896, EC 1.1.1.9). Catalysed by D-xylulose reductase: BTI_3735.
* D-Xylulose <=> D-Xylulose 5-phosphate. ATP + D-Xylulose <=> ADP + D-Xylulose 5-phosphate (R01639, EC 2.7.1.17). Catalysed by xylulokinase: xylB (BTI_2982), BTI_3003, xylB (BTI_3738), BTI_4973.
* trans-Cinnamate <=> cis-3-(3-Carboxyethenyl)-3,5-cyclohexadiene-1,2-diol. trans-Cinnamate + Oxygen + NADH + H+ <=> cis-3-(3-Carboxyethenyl)-3,5-cyclohexadiene-1,2-diol + NAD+ (R06783, EC 1.14.12.19). Catalysed by 3-phenylpropionate/trans-cinnamate dioxygenase ferredoxin reductase component: BTI_5725; 3-phenylpropionate/trans-cinnamate dioxygenase ferredoxin component: BTI_5713.
* trans-3-Hydroxycinnamate <=> trans-2,3-Dihydroxycinnamate. trans-3-Hydroxycinnamate + Oxygen + NADH + H+ <=> trans-2,3-Dihydroxycinnamate + H2O + NAD+ (R06787, EC 1.14.13.127). Catalysed by 3-(3-hydroxy-phenyl)propionate hydroxylase: BTI_862.
* p-Tolualdehyde <=> Toluate. p-Tolualdehyde + NADP+ + H2O <=> Toluate + NADPH + H+ (R05289, EC 1.2.1.28). Catalysed by benzaldehyde dehydrogenase (NAD): BTI_2978.
* 2-Methylbenzaldehyde <=> o-Toluate. 2-Methylbenzaldehyde + NADP+ + H2O <=> o-Toluate + NADPH + H+ (R05663, EC 1.2.1.28). Catalysed by benzaldehyde dehydrogenase (NAD): BTI_2978.
* 3-Methylbenzaldehyde <=> m-Methylbenzoate. 3-Methylbenzaldehyde + NADP+ + H2O <=> m-Methylbenzoate + NADPH + H+ (R05664, EC 1.2.1.28). Catalysed by benzaldehyde dehydrogenase (NAD): BTI_2978.
* 3,4-Dihydroxy-L-phenylalanine <=> 4,5-seco-Dopa. 3,4-Dihydroxy-L-phenylalanine + Oxygen <=> 4,5-seco-Dopa (R08836, EC 1.13.11.-). Catalysed by 4,5-DOPA dioxygenase extradiol: BTI_521.
* Coproporphyrin III <=> Fe-coproporphyrin III. Fe-coproporphyrin III + 2 H+ <=> Coproporphyrin III + Fe2+ (R11329, EC 4.99.1.9). Catalysed by protoporphyrin/coproporphyrin ferrochelatase: hemH.
* Isopenicillin N <=> Penicillin N (R04147, EC 5.1.1.17). Catalysed by isopenicillin-N epimerase: BTI_5642.
* Pyruvate <=> L-Alanine. L-Alanine + 2-Oxoglutarate <=> Pyruvate + L-Glutamate (R00258, EC 2.6.1.2). Catalysed by alanine-synthesizing transaminase: BTI_1685.
* N-Acetyl-L-citrulline <=> L-Citrulline. N-Acetyl-L-citrulline + H2O <=> Acetate + L-Citrulline (R09107, EC 3.5.1.16). Catalysed by acetylornithine deacetylase: argE.
* Anthraniloyl-CoA <=> 2-Methylquinolin-4-ol. Anthraniloyl-CoA + 2 Malonyl-CoA <=> 2-Methylquinolin-4-ol + 3 CO2 + 3 CoA (R12049, EC 2.3.1.-). Catalysed by acyl carrier protein: acpP (BTI_1191), BTI_4006.
* Indoleglycerol phosphate <=> Indole. Indoleglycerol phosphate <=> Indole + D-Glyceraldehyde 3-phosphate (R02340, EC 4.2.1.20). Catalysed by tryptophan synthase alpha chain: trpA; tryptophan synthase beta chain: trpB.
* Acetate <=> Acetyl-CoA. ATP + Acetate + CoA <=> AMP + Diphosphate + Acetyl-CoA (R00235, EC 6.2.1.1). Catalysed by acetyl-CoA synthetase: BTI_2454, acs (BTI_4347), BTI_5431.
* L-Gulonate <=> L-Gulono-1,4-lactone. L-Gulono-1,4-lactone + H2O <=> L-Gulonate (R02933, EC 3.1.1.17). Catalysed by gluconolactonase: BTI_4717.
* 5,10-Methylenetetrahydrofolate <=> 5-Methyltetrahydrofolate. 5-Methyltetrahydrofolate + NAD+ <=> 5,10-Methylenetetrahydrofolate + NADH + H+ (R07168, EC 1.5.1.54). Catalysed by methylenetetrahydrofolate reductase (NADH): metF (BTI_267).
* L-4-Hydroxyphenylglycine + L-Arginine + L-Serine <=> Nocardicin G. 5 ATP + 3 L-4-Hydroxyphenylglycine + L-Arginine + L-Serine + H2O <=> 5 AMP + 5 Diphosphate + Nocardicin G + L-4-Hydroxyphenylglycyl-L-arginine (R10880). Catalysed by MbtH protein: BTI_2068, mbtH (BTI_5318).
* 2-Dehydro-3-deoxy-D-gluconate <=> 2-Dehydro-3-deoxy-6-phospho-D-gluconate. ATP + 2-Dehydro-3-deoxy-D-gluconate <=> ADP + 2-Dehydro-3-deoxy-6-phospho-D-gluconate (R01541, EC 2.7.1.45). Catalysed by 2-dehydro-3-deoxygluconokinase: BTI_1754, BTI_1790.
* 5-Aminopentanal <=> 5-Aminopentanoate. 5-Aminopentanal + NAD+ + H2O <=> 5-Aminopentanoate + NADH + H+ (R12215, EC 1.2.1.19). Catalysed by aminobutyraldehyde dehydrogenase: prr (BTI_4424), prr (BTI_5265).
* Phosphoenolpyruvate <=> 3-Phosphonopyruvate (R00661, EC 5.4.2.9). Catalysed by phosphoenolpyruvate phosphomutase: aepX (BTI_5338), BTI_5422.
* 3-Phosphonopyruvate <=> Phosphonoacetaldehyde. 3-Phosphonopyruvate <=> Phosphonoacetaldehyde + CO2 (R04053, EC 4.1.1.82). Catalysed by phosphonopyruvate decarboxylase: aepY (BTI_5337).
* Thiamin monophosphate <=> Thiamine. Thiamin monophosphate + H2O <=> Thiamine + Orthophosphate (R02135, EC 3.1.3.1, 3.1.3.100). Catalysed by alkaline phosphatase: BTI_3371, BTI_3372; ribosome biogenesis GTPase / thiamine phosphate phosphatase: rsgA (BTI_1141).
* 2-trans,6-trans-Farnesal <=> Farnesoic acid. 2-trans,6-trans-Farnesal + NAD+ + H2O <=> Farnesoic acid + NADH + H+ (R08146, EC 1.2.1.3). Catalysed by aldehyde dehydrogenase (NAD+): BTI_1765, BTI_2813.
* 3-Ureidopropionate <=> beta-Alanine. 3-Ureidopropionate + H2O <=> beta-Alanine + CO2 + Ammonia (R00905, EC 3.5.1.6). Catalysed by beta-ureidopropionase / N-carbamoyl-L-amino-acid hydrolase: BTI_2759, BTI_4824.
* (R)-3-Ureidoisobutyrate <=> (R)-3-Amino-2-methylpropanoate. (R)-3-Ureidoisobutyrate + H2O <=> (R)-3-Amino-2-methylpropanoate + CO2 + Ammonia (R04666, EC 3.5.1.6). Catalysed by beta-ureidopropionase / N-carbamoyl-L-amino-acid hydrolase: BTI_2759, BTI_4824.
* L-Threonine <=> 2-Oxobutanoate. L-Threonine <=> 2-Oxobutanoate + Ammonia (R00996, EC 4.3.1.19). Catalysed by threonine dehydratase: psdht, ilvA.
* (Gal)1 (GlcNAc)2 (S)1 <=> (Gal)1 (GlcNAc)1 (S)1. G13074 + H2O <=> G01391 + N-Acetyl-D-glucosamine (R07809, EC 3.2.1.52). Catalysed by hexosaminidase: chb (BTI_3249).
* (Gal)1 (GlcNAc)2 (S)2 <=> (Gal)1 (GlcNAc)1 (S)1. G13073 + H2O <=> G01391 + N-Acetyl-D-glucosamine 6-sulfate (R07810, EC 3.2.1.52). Catalysed by hexosaminidase: chb.
* S-Adenosyl-L-homocysteine <=> S-Ribosyl-L-homocysteine. S-Adenosyl-L-homocysteine + H2O <=> S-Ribosyl-L-homocysteine + Adenine (R00194, EC 3.2.2.9). Catalysed by adenosylhomocysteine nucleosidase: mtnN.
* 7,8-Dihydroneopterin 3'-triphosphate <=> 6-Pyruvoyltetrahydropterin. 7,8-Dihydroneopterin 3'-triphosphate <=> 6-Pyruvoyltetrahydropterin + Triphosphate (R04286, EC 4.2.3.12). Catalysed by 6-pyruvoyltetrahydropterin/6-carboxytetrahydropterin synthase: queD.
* Ammonia <=> L-Glutamine. ATP + L-Glutamate + Ammonia <=> ADP + Orthophosphate + L-Glutamine (R00253, EC 6.3.1.2). Catalysed by glutamine synthetase: BTI_1298, glnA (BTI_1315), BTI_4312.
* (2R)-3-Sulfolactate <=> 3-Sulfopyruvate. (2R)-3-Sulfolactate + NAD+ <=> 3-Sulfopyruvate + NADH + H+ (R07136, EC 1.1.1.37). Catalysed by malate dehydrogenase: mdh.
* 3-Oxopropanoate <=> Acetyl-CoA. 3-Oxopropanoate + CoA + NAD+ <=> Acetyl-CoA + CO2 + NADH + H+ (R00705, EC 1.2.1.18, 1.2.1.27). Catalysed by malonate-semialdehyde dehydrogenase (acetylating) / methylmalonate-semialdehyde dehydrogenase: mmsA (BTI_139), mmsA (BTI_5432), mmsA (BTI_5565).
* 3-Oxopropanoate <=> Acetyl-CoA. 3-Oxopropanoate + CoA + NADP+ <=> Acetyl-CoA + CO2 + NADPH + H+ (R00706, EC 1.2.1.18). Catalysed by malonate-semialdehyde dehydrogenase (acetylating) / methylmalonate-semialdehyde dehydrogenase: mmsA.
* D-Altronate <=> 2-Dehydro-3-deoxy-D-gluconate. D-Altronate <=> 2-Dehydro-3-deoxy-D-gluconate + H2O (R01540, EC 4.2.1.7). Catalysed by altronate dehydratase large subunit: BTI_5608.
* 3-Aminopropanal <=> beta-Alanine. 3-Aminopropanal + NAD+ + H2O <=> beta-Alanine + NADH + H+ (R00904, EC 1.2.1.3). Catalysed by aldehyde dehydrogenase (NAD+): BTI_1765, BTI_2813.
* 8-Amino-7-(carboxyamino)nonanoate <=> Dethiobiotin. 8-Amino-7-(carboxyamino)nonanoate + ATP <=> Dethiobiotin + ADP + Orthophosphate (R12934, EC 6.3.3.3). Catalysed by dethiobiotin synthetase: bioD.
* CDP-4-dehydro-6-deoxy-D-glucose <=> CDP-4-dehydro-3,6-dideoxy-D-glucose. CDP-4-dehydro-3,6-dideoxy-D-glucose + NAD+ + H2O <=> CDP-4-dehydro-6-deoxy-D-glucose + NADH + H+ (R03391, EC 1.17.1.1). Catalysed by CDP-4-dehydro-6-deoxyglucose reductase, E3: BTI_2888.
* CDP-4-dehydro-6-deoxy-D-glucose <=> CDP-4-dehydro-3,6-dideoxy-D-glucose. CDP-4-dehydro-3,6-dideoxy-D-glucose + NADP+ + H2O <=> CDP-4-dehydro-6-deoxy-D-glucose + NADPH + H+ (R03392, EC 1.17.1.1). Catalysed by CDP-4-dehydro-6-deoxyglucose reductase, E3: BTI_2888.
* L-Histidine <=> Hercynine. L-Histidine + 3 S-Adenosyl-L-methionine + H+ <=> Hercynine + 3 S-Adenosyl-L-homocysteine (R01169, EC 2.1.1.44). Catalysed by L-histidine Nalpha-methyltransferase: BTI_5533.
* 1D-myo-Inositol 3-phosphate <=> myo-Inositol. 1D-myo-Inositol 3-phosphate + H2O <=> myo-Inositol + Orthophosphate (R01187, EC 3.1.3.25). Catalysed by myo-inositol-1(or 4)-monophosphatase: BTI_1388.
* N4-Acetylaminobutanal <=> 4-Acetamidobutanoate. N4-Acetylaminobutanal + NAD+ + H2O <=> 4-Acetamidobutanoate + NADH + H+ (R05050, EC 1.2.1.3). Catalysed by aldehyde dehydrogenase (NAD+): BTI_1765, BTI_2813.
* L-Tyrosine <=> 3,4-Dihydroxy-L-phenylalanine. L-Tyrosine + Oxygen <=> 3,4-Dihydroxy-L-phenylalanine + H2O (R00731, EC 1.14.18.1). Catalysed by tyrosinase: BTI_3837.
* (S)-Malate <=> Pyruvate + CO2. (S)-Malate + NADP+ <=> Pyruvate + CO2 + NADPH + H+ (R00216, EC 1.1.1.40). Catalysed by malate dehydrogenase (oxaloacetate-decarboxylating)(NADP+): BTI_311, BTI_649.
* 1-Acyl-sn-glycerol 3-phosphate <=> Phosphatidate. Phosphatidate + CoA <=> 1-Acyl-sn-glycerol 3-phosphate + Acyl-CoA (R02241, EC 2.3.1.51). Catalysed by 1-acyl-sn-glycerol-3-phosphate acyltransferase: BTI_3123, BTI_913.
* (S)-1-Pyrroline-5-carboxylate <=> L-Proline. L-Proline + NAD+ <=> (S)-1-Pyrroline-5-carboxylate + NADH + H+ (R01248, EC 1.5.1.2). Catalysed by pyrroline-5-carboxylate reductase: proC.
* Prephenate <=> L-Arogenate. Oxaloacetate + L-Arogenate <=> L-Aspartate + Prephenate (R01731, EC 2.6.1.57). Catalysed by aromatic-amino-acid transaminase: BTI_4367, tyrB.
* Benzaldehyde <=> Benzoate. Benzaldehyde + NAD+ + H2O <=> Benzoate + NADH + H+ (R01419, EC 1.2.1.28). Catalysed by benzaldehyde dehydrogenase (NAD): BTI_2978.
* L-Arogenate <=> L-Phenylalanine. L-Arogenate <=> L-Phenylalanine + H2O + CO2 (R00691, EC 4.2.1.51, 4.2.1.91). Catalysed by cyclohexadienyl dehydratase: pheC; chorismate mutase / prephenate dehydratase: pheA.
* UDP-glucuronate <=> UDP-D-xylose. UDP-glucuronate <=> UDP-D-xylose + CO2 (R01384, EC 4.1.1.35). Catalysed by UDP-glucuronate decarboxylase: BTI_1884.
* N-Acylsphingosine <=> Glucosylceramide. UDP-glucose + N-Acylsphingosine <=> UDP + Glucosylceramide (R01497, EC 2.4.1.80). Catalysed by ceramide glucosyltransferase: BTI_1234, BTI_3434.
* Sphingosine 1-phosphate <=> Ethanolamine phosphate. Sphingosine 1-phosphate <=> Ethanolamine phosphate + Hexadecenal (R06516, EC 4.1.2.27). Catalysed by sphinganine-1-phosphate aldolase: BTI_4975.
* Nitrate <=> Nitrite. Nitrate + Hydroquinone <=> Nitrite + Quinone + H2O (R09497, EC 1.7.5.1). Catalysed by nitrate reductase / nitrite oxidoreductase, alpha subunit: BTI_1325, BTI_3668; nitrate reductase / nitrite oxidoreductase, beta subunit: narH; nitrate reductase gamma subunit: narI.
* D-Glucose 1-phosphate <=> D-Glucose 6-phosphate (R08639, EC 5.4.2.2). Catalysed by phosphomannomutase / phosphoglucomutase: BTI_940.
* Thiosulfate <=> Tetrathionate. 2 Thiosulfate + 2 Ferricytochrome c <=> Tetrathionate + 2 Ferrocytochrome c (R00029, EC 1.8.2.2). Catalysed by thiosulfate dehydrogenase: BTI_4240.
* GDP-4-dehydro-6-deoxy-D-mannose <=> GDP-L-fucose. GDP-L-fucose + NADP+ <=> GDP-4-dehydro-6-deoxy-D-mannose + NADPH + H+ (R05692, EC 1.1.1.271). Catalysed by GDP-L-fucose synthase: BTI_1898.
* UDP-N-acetyl-alpha-D-glucosamine <=> UDP-N-acetyl-D-mannosamine (R00420, EC 5.1.3.14). Catalysed by UDP-N-acetylglucosamine 2-epimerase (non-hydrolysing): BTI_4980.
* Hexadecanoic acid <=> Palmitoyl-CoA. ATP + Hexadecanoic acid + CoA <=> AMP + Palmitoyl-CoA + Diphosphate (R01280, EC 6.2.1.3). Catalysed by long-chain-fatty-acid---CoA ligase: BTI_2281, BTI_2957, BTI_4950, BTI_569.

The pathway described above: Metabolic pathways - Burkholderia thailandensis MSMB121
KEGG pathway btd01100
